Path2Models BMID000000140785: Valine, leucine and isoleucine degradation
Organism: Methylotenera mobilis (strain JLW8 / ATCC BAA-1282 / DSM 17540)
11 reactions and 7 genes.
The model assigns no subsystems; reactions are grouped by the KEGG pathway of their KEGG reaction, so a group may be only a fragment of its pathway. Arrows are two-way because the pipeline did not curate directions.

reaction | equation | compartment | EC | gene rule | PMID
L-Isoleucine:oxygen oxidoreductase (deaminating) | H2O + L-isoleucine zwitterion + dioxygen <-> NH4(+) + hydrogen peroxide + (S)-3-methyl-2-oxovalerate | intracellular | 1.4.3.2 | Mmol_1879 | -
L-Isoleucine:2-oxoglutarate aminotransferase | 2-oxoglutarate + L-isoleucine zwitterion <-> (S)-3-methyl-2-oxovalerate + L-glutamate | intracellular | 2.6.1.42, 2.6.1.67 | Mmol_1879 or MetaCyc_GHCF_1929_MONOMER | -
R07603 | 2 H(+) + (S)-3-methyl-2-oxovalerate + Thiamine diphosphate <-> CO(2) + 2-Methyl-1-hydroxybutyl-TPP | intracellular | 1.2.4.4 | Mmol_0656 | -
R07604 | H(+) + [Dihydrolipoyllysine-residue (2-methylpropanoyl)transferase] S-(2-methylbutanoyl)dihydrolipoyllysine + Thiamine diphosphate <-> 2-Methyl-1-hydroxybutyl-TPP + Enzyme N6-(lipoyl)lysine | intracellular | 1.2.4.4 | Mmol_0656 | -
enzyme N6-(dihydrolipoyl)lysine:NAD+ oxidoreductase | H(+) + NADH(2-) + Enzyme N6-(lipoyl)lysine <-> dihydrolipoylprotein + NAD(+) | intracellular | 1.8.1.4 | Mmol_0656 or Mmol_0653 or Mmol_0654 | -
(S)-2-methylbutanoyl-CoA:enzyme N6-(dihydrolipoyl)lysine S-(2-methylbutanoyl)transferase | dihydrolipoylprotein + 2-methylbutanoyl-CoA <-> CoA + [Dihydrolipoyllysine-residue (2-methylpropanoyl)transferase] S-(2-methylbutanoyl)dihydrolipoyllysine | intracellular | 2.3.1.168 | Mmol_0656 | -
(S)-Methylmalonate semialdehyde:NAD+ oxidoreductase | H2O + NAD(+) + (S)-methylmalonate semialdehyde <-> 2 H(+) + NADH(2-) + methylmalonate(2-) | intracellular | 1.2.1.3 | Mmol_0791 | -
L-leucine:NAD+ oxidoreductase (deaminating) | H(+) + NADH(2-) + NH4(+) + 4-methyl-2-oxopentanoate <-> L-leucine zwitterion + H2O + NAD(+) | intracellular | 1.4.1.9 | Mmol_1879 | -
L-Leucine:2-oxoglutarate aminotransferase | 4-methyl-2-oxopentanoate + L-glutamate <-> L-leucine zwitterion + 2-oxoglutarate | intracellular | 2.6.1.42, 2.6.1.6, 2.6.1.67 | Mmol_1879 or MetaCyc_GHCF_1929_MONOMER | -
L-Valine:2-oxoglutarate aminotransferase | 3-methyl-2-oxobutanoate + L-glutamate <-> L-valine zwitterion + 2-oxoglutarate | intracellular | 2.6.1.42, 2.6.1.6 | Mmol_1879 or Mmol_1534 or MetaCyc_GHCF_1929_MONOMER | -
L-Valine:NAD+ oxidoreductase(deaminating) | H(+) + NADH(2-) + NH4(+) + 3-methyl-2-oxobutanoate <-> L-valine zwitterion + H2O + NAD(+) | intracellular | 1.4.1.23, 1.4.1.9 | Mmol_1534 or Mmol_1879 | -

Genes: Mmol_0656, Mmol_0653, Mmol_0654, Mmol_1879, Mmol_1534, MetaCyc_GHCF_1929_MONOMER, Mmol_0791